BO (cumbof/muODE): ansatrienin biosynthesis
Organism: an organism or community that the file does not name
6 reactions and 3 genes.

- L-Alanine ⇌ D-Alanine in the cytosol. alanine racemase (EC 5.1.1.10, 5.1.1.1), encoded by CP012938_1_1405 or CP012938_1_4275 or CP012938_1_4319.
- L-Glutamine ⇌ D-Glutamine in the cytosol. glutamine racemase (EC 5.1.1.10, 5.1.1.1), encoded by CP012938_1_1405 or CP012938_1_4275 or CP012938_1_4319.
- L-Serine ⇌ D-Serine in the cytosol. serine racemase (EC 5.1.1.10, 5.1.1.1), encoded by CP012938_1_1405 or CP012938_1_4275 or CP012938_1_4319.
- Ornithine ⇌ D-Ornithine in the cytosol. ornithine racemase (EC 5.1.1.10, 5.1.1.1), encoded by CP012938_1_1405 or CP012938_1_4275 or CP012938_1_4319.
- L-Cysteine ⇌ D-Cysteine in the cytosol. 2-Amino-3-mercaptopropionic acid racemase (EC 5.1.1.10, 5.1.1.1), encoded by CP012938_1_1405 or CP012938_1_4275 or CP012938_1_4319.
- L-Amino acid ⇌ D-Amino acid in the cytosol. amino-acid racemase (EC 5.1.1.10, 5.1.1.1), encoded by CP012938_1_1405 or CP012938_1_4275 or CP012938_1_4319.